One subsystem of Diaphorobacter-nitroreducens (paromita98/RECONSTRUCTION-OF-GENOME-SCALE-METABOLIC-MODEL), a genome-scale metabolic model of Diaphorobacter nitroreducens: 4 reactions.

- NAD + 1,2-Ethanediol <=> H+ + NADH + Glycolaldehyde in the cytosol. 1,2-Ethanediol:NAD+ oxidoreductase (EC 1.1.1.77), no gene assigned.
- NAD + 1,2-Propanediol <=> H+ + NADH + L-Lactaldehyde in the cytosol. Propane-1,2-diol:NAD+ oxidoreductase (EC 1.1.1.77), no gene assigned.
- NAD + (2S)-propane-1,2-diol <=> H+ + NADH + L-Lactaldehyde in the cytosol. (S)-Propane-1,2-diol:NAD+ oxidoreductase (EC 1.1.1.77), no gene assigned.
- NAD + (R)-1,2-Propanediol <=> H+ + NADH + D-Lactaldehyde in the cytosol. (R)-Propane-1,2-diol:NAD+ oxidoreductase (EC 1.1.1.77), no gene assigned.

Subsystem: L-lactaldehyde degradation (anaerobic)